Pathway: Novobiocin biosynthesis - Agrobacterium sp. 13-2099-1-2
KEGG pathway agrz00401
Organism: Agrobacterium sp. 13-2099-1-2 (Prokaryotes > Bacteria > Alphaproteobacteria > Agrobacterium)
Projected from a reference pathway through KEGG orthologs, so not all of it need apply to this organism.
Class: Metabolism > Biosynthesis of other secondary metabolites

Reactions
* L-Tyrosine <=> 3-(4-Hydroxyphenyl)pyruvate. L-Tyrosine + 2-Oxoglutarate <=> 3-(4-Hydroxyphenyl)pyruvate + L-Glutamate (R00734, EC 2.6.1.1, 2.6.1.9). Catalysed by aspartate aminotransferase: A6U84_08760, A6U84_18335, A6U84_25360; histidinol-phosphate aminotransferase: A6U84_03190, hisC (A6U84_17015).
* Prephenate => 3-(4-Hydroxyphenyl)pyruvate. Prephenate + NAD+ <=> 3-(4-Hydroxyphenyl)pyruvate + CO2 + NADH + H+ (R01728, EC 1.3.1.12). Catalysed by cyclohexadieny/prephenate dehydrogenase: A6U84_17010.
